iCHO2441 (HamedRst/GEM-engine): Glutamate metabolism
Organism: an organism or community that the file does not name
11 reactions and 13 genes.
The model file names no subsystems; reactions are grouped by the subsystem or pathway that their identifiers have in BiGG, VMH, KEGG or MetaCyc, so a group may be only a fragment of its pathway.

- 2 ATP(4-) + Bicarbonate + Ammonium => 2 H+ + 2 ADP(3-) + phosphate + Carbamoyl phosphate in the mitochondrion. carbamoyl-phosphate synthase (ammonia) (mitochondria (EC 6.3.4.16, 6.3.5.5), encoded by 100760467.
- H2O + L-glutamine => L-glutamate(1-) + Ammonium in the mitochondrion. glutaminase (mitochondrial) (EC 1.4.1.13, 1.4.7.1, 3.5.1.2), encoded by 100689202 or 100774486.
- 2-Oxoglutarate + 4-Aminobutanoate, GABA <=> L-glutamate(1-) + Succinic semialdehyde in the mitochondrion. 4-aminobutyrate transaminase, reversible (mitochondrial) (EC 2.6.1.19), encoded by 100765485.
- H2O + NADP(-3) + L-glutamate(1-) <=> H+ + NADPH(-4) + 2-Oxoglutarate + Ammonium in the mitochondrion. glutamate dehydrogenase (NADP), mitochondrial (EC 1.4.1.13, 1.4.1.3, 1.4.1.4), encoded by 100759948.
- H+ + NADPH(-4) + Oxidized glutathione => NADP(-3) + 2 Reduced glutathione in the mitochondrion. glutathione oxidoreductase (EC 1.8.1.7), encoded by 100757970.
- L-glutamate(1-) + ATP(4-) + TRNA(Glu) => Diphosphate(3-) + AMP(2-) + L-Glutamyl-tRNA(Glu) in the mitochondrion. Glutamyl-tRNA synthetase, mitochondrial (EC 6.1.1, 6.1.1.17, 6.1.1.24), encoded by 100765390.
- H2O + NAD(1-) + Succinic semialdehyde <=> 2 H+ + NADH(2-) + Succinate in the mitochondrion. succinate-semialdehyde dehydrogenase (NAD) reversible (mitochondrial) (EC 1.2.1.16, 1.2.1.24), encoded by 100764462.
- 2 H2O + NAD(1-) + 1-Pyrroline-5-carboxylate => H+ + NADH(2-) + L-glutamate(1-) in the mitochondrion. 1-pyrroline-5-carboxylate dehydrogenase, mitochondrial (EC 1.2.1.88, 1.5.1.12), encoded by 100764994.
- Ammonium + ATP(4-) + L-glutamate(1-) => H+ + ADP(3-) + phosphate + L-glutamine in the cytosol. glutamine synthetase (EC 6.3.1.2), encoded by 100764163 or 100689337.
- H2O + L-glutamine => Ammonium + L-glutamate(1-) in the cytosol. glutaminase (EC 1.4.1.13, 1.4.7.1, 3.5.1.2), encoded by 100689202.
- H+ + L-glutamate(1-) => CO2 + 4-Aminobutanoate, GABA in the cytosol. Glutamate Decarboxylase (EC 4.1.1.15), encoded by 100765882 or 100757642.